36839.0 (lanl/friendlyNets): Lysine biosynthesis
Organism: Clostridium felsineum
14 reactions and 15 genes.
The model file names no subsystems; reactions are grouped by the subsystem or pathway that their identifiers have in BiGG, VMH, KEGG or MetaCyc, so a group may be only a fragment of its pathway.

1. Acetyl-L,L-diaminopimelate aminotransferase, EC 2.6.1.-
   2-Oxoglutarate + N-acetyl-LL-2,6-diaminopimelate <=> L-2-Acetamido-6-oxopimelate + L-Glutamate  (cytosol)
   Genes: WP_077852592.1 or WP_077851048.1

2. N6-Acetyl-LL-2,6-diaminoheptanedioate amidohydrolase, EC 3.5.1.47
   H2O + N-acetyl-LL-2,6-diaminopimelate <=> Acetate + LL-2,6-Diaminopimelate  (cytosol)
   Genes: WP_077853413.1

3. LL-2,6-Diaminoheptanedioate 2-epimerase, EC 5.1.1.7
   LL-2,6-Diaminopimelate <=> meso-2,6-Diaminopimelate  (cytosol)
   Genes: WP_077851845.1

4. UDP-N-acetylmuramoyl-L-alanyl-D-glutamate:(L)-meso-2,6-diaminoheptanedioate gamma-ligase (ADP-forming), EC 6.3.2.13
   UDP-N-acetylmuramoyl-L-alanyl-D-glutamate + ATP + meso-2,6-Diaminopimelate => ADP + Phosphate + H+ + UDP-N-acetylmuramoyl-L-alanyl-D-gamma-glutamyl-meso-2-6-diaminopimelate  (cytosol)
   Genes: WP_077851925.1 or WP_077851651.1

5. UDP-N-acetylmuramoyl-L-alanyl-D-glutamyl-meso-2,6-diaminoheptanedioate:D-alanyl-D-alanine ligase(ADP-forming), EC 6.3.2.10, 6.3.2.15
   ATP + Ala-Ala + UDP-N-acetylmuramoyl-L-alanyl-D-gamma-glutamyl-meso-2-6-diaminopimelate => ADP + Phosphate + H+ + UDP-N-acetylmuramoyl-L-alanyl-D-glutamyl-6-carboxy-L-lysyl-D-alanyl- D-alanine  (cytosol)
   Genes: WP_176124593.1

6. meso-2,6-diaminoheptanedioate carboxy-lyase (L-lysine-forming), EC 4.1.1.20
   H+ + meso-2,6-Diaminopimelate => CO2 + L-Lysine  (cytosol)
   Genes: WP_077850913.1

7. N-Succinyl-LL-2,6-diaminoheptanedioate amidohydrolase, EC 3.5.1.18
   N-Succinyl-L-2,6-diaminopimelate + H2O <=> Succinate + LL-2,6-Diaminopimelate  (cytosol)
   Genes: WP_077852217.1

8. acetyl-CoA:2-oxoglutarate C-acetyltransferase (thioester-hydrolysing, carboxymethyl forming), EC 2.3.3.14, 4.1.3.21
   H2O + Acetyl-CoA + 2-Oxoglutarate => Homocitrate + CoA + H+  (cytosol)
   Genes: WP_077853357.1 or WP_077853355.1

9. L-aspartate-4-semialdehyde hydro-lyase [adding pyruvate and cyclizing; (2S,4S)-4-hydroxy-2,3,4,5-tetrahydrodipicolinate-forming], EC 4.3.3.7
   Pyruvate + L-Aspartate4-semialdehyde <=> (2S,4S)-4-Hydroxy-2,3,4,5-tetrahydrodipicolinate + H2O + H+  (cytosol)
   Genes: WP_077853554.1 or WP_077851050.1

10. 2,3,4,5-tetrahydrodipicolinate:NADP+ 4-oxidoreductase
   H2O + NADP + tetrahydrodipicolinate <=> NADPH + H+ + (2S,4S)-4-Hydroxy-2,3,4,5-tetrahydrodipicolinate  (cytosol)
   Genes: WP_077851049.1

11. 2,3,4,5-tetrahydrodipicolinate:NAD+ 4-oxidoreductase, EC 1.17.1.8
   H2O + NAD + tetrahydrodipicolinate <=> NADH + H+ + (2S,4S)-4-Hydroxy-2,3,4,5-tetrahydrodipicolinate  (cytosol)
   Genes: WP_077851049.1

12. rxn03012, EC 3.5.99.-
   L-2-Amino-6-oxopimelate => H2O + H+ + tetrahydrodipicolinate  (cytosol)

13. Acetyl-CoA:L-2,3,4,5-tetrahydrodipicolinate N2-acetyltransferase, EC 2.3.1.89
   tetrahydrodipicolinate + H2O + Acetyl-CoA => CoA + L-2-Acetamido-6-oxopimelate  (cytosol)
   Genes: WP_077851047.1

14. 2,3,4,5-Tetrahydrodipicolinate:NADP+ oxidoreductase, EC 1.3.1.26
   NADP + tetrahydrodipicolinate <=> NADPH + H+ + Dihydrodipicolinate  (cytosol)
   Genes: WP_077851049.1

Genes: WP_077852592.1, WP_077851048.1, WP_077851047.1, WP_077851845.1, WP_077853413.1, WP_077851925.1, WP_077851651.1, WP_077850913.1, WP_176124593.1, WP_077851049.1, WP_077853357.1, WP_077853355.1, WP_077852217.1, WP_077853554.1, WP_077851050.1